One subsystem of Model Exported from COBRA Toolbox (emilpaulitz/PCM), a genome-scale metabolic model of Arabidopsis thaliana: 8 reactions and 4 genes.

1. beta-carotene 9-cis-all-trans isomerase, EC 5.2.1.14
   beta-Carotene <=> 9-cis-beta-Carotene  (chloroplast)
   Genes: D27

2. 9-cis-beta-carotene:O2 oxidoreductase (9',10'-cleaving), EC 1.13.11.68
   O2, oxygen + 9-cis-beta-Carotene <=> 9-cis-10'-Apo-beta-carotenal + beta-Ionone  (chloroplast)
   Genes: CCD7

3. 9-cis-10'-apo-beta-carotenal:O2 oxidoreductase (14,15-cleaving, carlactone-forming), EC 1.13.11.69
   2 O2, oxygen + 9-cis-10'-Apo-beta-carotenal <=> Carlactone + (2E,4E,6E)-7-Hydroxy-4-methylhepta-2,4,6-trienal  (chloroplast)
   Genes: CCD8

4. R13560, EC 1.14.-.-
   3 O2, oxygen + 2 Carlactone <=> 2 H2O, water + 2 (11R)-Carlactonoic acid  (chloroplast)
   Genes: CYP711A1
   Note: Modified to account for stoichiometry; Mechanism unknown

5. R13563
   O2, oxygen + 2 (11R)-Carlactonoic acid <=> 2 H2O, water + 2 5-Deoxystrigol  (chloroplast)
   Genes: D27
   Note: Modified to account for stoichiometry; Mechanism unknown

6. R08990, EC 1.14.13.-
   O2, oxygen + 2 5-Deoxystrigol <=> 2 Strigol  (chloroplast)
   Genes: D27
   Note: Modified to account for stoichiometry; Mechanism unknown

7. Strigol transporter
   Strigol [chloroplast] => Strigol [cytosol]

Boundary reactions, chloroplast, leaves the system: (2E,4E,6E)-7-Hydroxy-4-methylhepta-2,4,6-trienal.

Subsystem: Strigol biosynthesis